DP (cumbof/muODE): propanoyl-CoA degradation II
Organism: an organism or community that the file does not name
8 reactions and 2 genes.

reaction | equation | compartment | EC | gene rule | PMID
rxn00501_c0: 3-Oxopropanoate:NAD+ oxidoreductase (decarboxylating, CoA-acetylating) | NAD + CoA + 3-Oxopropanoate → CO2 + NADH + Acetyl-CoA | cytosol | 1.2.1.18 | DS996359_1_158 | -
rxn00502_c0: 3-Oxopropanoate:NADP+ oxidoreductase (decarboxylating, CoA-acetylating) | NADP + CoA + 3-Oxopropanoate → CO2 + NADPH + Acetyl-CoA | cytosol | 1.2.1.18 | DS996359_1_158 | -
rxn00532_c0: 3-oxopropanoate:NADP+ oxidoreductase (CoA-malonylating) | NADP + CoA + 3-Oxopropanoate ⇌ H+ + NADPH + Malonyl-CoA | cytosol | 1.2.1.18 | DS996359_1_158 | -
rxn09475_c0: acyl-CoA oxidase (octadecanoyl-CoA), peroxisomal | H+ + O2 + strcoa → H2O2 + (2E)-Octadecenoyl-CoA | cytosol | 1.3.3.6 | DS996354_1_55 | -
rxn09476_c0: acyl-CoA oxidase (hexadecanoyl-CoA), peroxisomal | O2 + Palmitoyl-CoA → H2O2 + (2E)-Hexadecenoyl-CoA | cytosol | 1.3.3.6 | DS996354_1_55 | -
rxn09477_c0: acyl-CoA oxidase | O2 + Myristoyl-CoA → H2O2 + (2E)-Tetradecenoyl-CoA | cytosol | 1.3.3.6 | DS996354_1_55 | -
rxn09478_c0: acyl-CoA oxidase (dodecanoyl-CoA), peroxisomal | O2 + Lauroyl-CoA → H2O2 + (2E)-Dodecenoyl-CoA | cytosol | 1.3.3.6 | DS996354_1_55 | -
rxn09479_c0: acyl-CoA oxidase (decanoyl-CoA), peroxisomal | O2 + Decanoyl-CoA → H2O2 + (2E)-Decenoyl-CoA | cytosol | 1.3.3.6 | DS996354_1_55 | -

Genes: DS996359_1_158, DS996354_1_55